3,5-dichlorocatechol degradation in an organism or community that the file does not name
Subsystem of C_beijerinckii_13821 (DriesClose/Validation-PaRMMoSaHN), a genome-scale metabolic model of an organism or community that the file does not name. It holds 3 reactions.

- H+ + NADH + Maleylacetate → NAD + 3-Oxoadipate in the cytosol. 3-oxoadipate:NAD+ oxidoreductase (EC 1.3.1.32), no gene assigned. KEGG R02988; MetaNetX MNXR107871.
- H+ + NADPH + Maleylacetate → NADP + 3-Oxoadipate in the cytosol. 3-oxoadipate:NADP+ oxidoreductase (EC 1.3.1.32), no gene assigned. KEGG R02989; MetaNetX MNXR107872.
- H+ + NADH + 5-Methylmaleylacetate → NAD + 2-Methyl-3-oxoadipate in the cytosol. maleylacetate reductase (EC 1.3.1.32), no gene assigned.